Pathway: Acarbose and validamycin biosynthesis - Serratia plymuthica 4Rx13
KEGG pathway srl00525
Organism: Serratia plymuthica 4Rx13 (Prokaryotes > Bacteria > Enterobacteria > Serratia)
Projected from a reference pathway through KEGG orthologs, so not all of it need apply to this organism.
Class: Metabolism > Biosynthesis of other secondary metabolites

[Reactions]
D-Glucose 1-phosphate => dTDP-glucose. dTTP + D-Glucose 1-phosphate <=> Diphosphate + dTDP-glucose (R02328, EC 2.7.7.24). Catalysed by glucose-1-phosphate thymidylyltransferase: rmlA2 (SOD_c01220).
dTDP-glucose => dTDP-4-oxo-6-deoxy-D-glucose. dTDP-glucose <=> dTDP-4-oxo-6-deoxy-D-glucose + H2O (R06513, EC 4.2.1.46). Catalysed by dTDP-glucose 4,6-dehydratase: rffG (SOD_c01210).
